One subsystem of Gut microbiome atlas model msp_1475, a genome-scale metabolic model of Bacteroidales bacterium M1 (metagenomic species pangenome msp_1475): 5 reactions.
The model file names no subsystems; reactions are grouped by the subsystem or pathway that their identifiers have in BiGG, VMH, KEGG or MetaCyc, so a group may be only a fragment of its pathway.

reaction | equation | compartment | EC | gene rule | PMID
myo-Inositol 1-phosphate phosphahydrolase | H2O + Inositol 1-phosphate -> Phosphate + H+ + L-Inositol | cytosol | 3.1.3.25 | - | -
myo-Inositol 4-phosphate phosphahydrolase | H2O + Inositol 4-phosphate -> Phosphate + H+ + L-Inositol | cytosol | 3.1.3.25 | - | -
D-myo-Inositol 1,3,4,5-tetrakisphosphate 3-phosphohydrolase | H2O + Inositol 1,3,4,5-tetrakisphosphate -> Phosphate + H+ + Ins(1,4,5)P3 | cytosol | 3.1.3.62 | - | -
ATP:1-Phosphatidyl-1D-myo-inositol 4-phosphotransferase | ATP + 1-Phosphatidyl-myo-inositol -> ADP + Phosphatidylinositol 4-phosphate | cytosol | 2.7.1.67 | - | -
Phosphatidyl-myo-inositol-4,5-bisphosphate 4-phosphohydrolase | H2O + Phosphatidylinositol-4,5-bisphosphate -> Phosphate + H+ + Phosphatidylinositol 4-phosphate | cytosol | 3.1.3.36 | - | -

Subsystem: Inositol phosphate metabolism